reannotated_base_v3 (JBEI/OMG): Pyruvate metabolism
Organism: an organism or community that the file does not name
11 reactions and 14 genes.
The model file names no subsystems; reactions are grouped by the subsystem or pathway that their identifiers have in BiGG, VMH, KEGG or MetaCyc, so a group may be only a fragment of its pathway.

1. acetyl-CoA:glyoxylate C-acetyltransferase (thioester-hydrolysing, carboxymethyl-forming) (R00472), EC 2.3.3.9, 4.1.3.2
   CoA + L-Malate <-> H2O + Acetyl-CoA + Glyoxalate  (cytosol)
   Genes: Pd630_LPD0908878 or Pd630_LPD0906896

2. (S)-malate:NAD+ oxidoreductase (decarboxylating) (R00214), EC 1.1.1.38, 1.1.1.39
   NAD + L-Malate <-> NADH + CO2 + Pyruvate + H+  (cytosol)
   Genes: Pd630_LPD0906385 or Pd630_LPD0909746 or Pd630_LPD02638

3. pyruvate dehydrogenase (cytochrome) (R03145)
   H2O + Pyruvate + Q <-> CO2 + Acetate + QH2  (cytosol)

4. (S)-lactate:oxygen 2-oxidoreductase (decarboxylating) (R00319), EC 1.13.12.4
   O2 + L-Lactate <-> H2O + CO2 + Acetate  (cytosol)

5. Acetyl phosphate phosphohydrolase (R00317), EC 3.6.1.7
   H2O + Acetylphosphate <-> Phosphate + Acetate  (cytosol)
   Genes: Pd630_LPD03199

6. ALDEHYDE DEHYDROGENASE (R00203), EC 1.2.1.22, 1.2.1.23, 1.2.1.3
   H2O + NAD + 2-Oxopropanal <-> NADH + Pyruvate + H+  (cytosol)
   Genes: Pd630_LPD00119 or Pd630_LPD0909739 or Pd630_LPD16010 or Pd630_LPD12023 or Pd630_LPD100943

7. PEPSYNTH-RXN.d (R00199), EC 2.7.9.2
   H2O + ATP + Pyruvate <-> Phosphate + AMP + Phosphoenolpyruvate  (cytosol)
   Genes: Pd630_LPD0903940

8. phosphate:oxaloacetate carboxy-lyase (adding phosphate;phosphoenolpyruvate-forming) (R00345), EC 4.1.1.31
   Phosphate + Oxaloacetate <-> H2O + CO2 + Phosphoenolpyruvate  (cytosol)
   Genes: Pd630_LPD130211 or Pd630_LPD0900482

9. lactate racemase (R01450), EC 5.1.2.1
   L-Lactate <-> D-Lactate  (cytosol)

10. (R)-lactate hydro-lyase (R09796), EC 4.2.1.130
   D-Lactate <-> H2O + 2-Oxopropanal  (cytosol)

11. Glyoxalase II (R01736), EC 3.1.2.6
   H2O + (R)-S-Lactoylglutathione <-> GSH + D-Lactate  (cytosol)

Genes: Pd630_LPD0908878, Pd630_LPD0906896, Pd630_LPD0906385, Pd630_LPD0909746, Pd630_LPD02638, Pd630_LPD03199, Pd630_LPD00119, Pd630_LPD0909739, Pd630_LPD16010, Pd630_LPD12023, Pd630_LPD100943, Pd630_LPD130211, Pd630_LPD0900482, Pd630_LPD0903940